iNovo (GLBRC/iNovo): Valine, leucine and isoleucine biosynthesis
Organism: an organism or community that the file does not name
16 reactions and 9 genes.
The model file names no subsystems; reactions are grouped by the subsystem or pathway that their identifiers have in BiGG, VMH, KEGG or MetaCyc, so a group may be only a fragment of its pathway.

reaction | equation | compartment | EC | gene rule | PMID
R00226: pyruvate pyruvate acetaldehydetransferase | 2 Pyruvate → (S)-2-Acetolactate + CO2 | cytosol | - | Saro_2261 or Saro_2262 or Saro_2379 | -
R05071: S-2-Acetolactate methylmutase | (S)-2-Acetolactate ⇌ 3-Hydroxy-3-methyl-2-oxobutanoate | cytosol | - | Saro_2263 | -
R04440: R-2,3-Dihydroxy-3-methylbutanoate:NADP+ oxidoreductase | (R)-2,3-Dihydroxy-3-methylbutanoate + NADP+ ⇌ 3-Hydroxy-3-methyl-2-oxobutanoate + NADPH + H+ | cytosol | - | Saro_2263 | -
R04001: 3-Isopropylmalate hydro-lyase | (2R,3S)-3-Isopropylmalate ⇌ 2-Isopropylmaleate + H2O | cytosol | - | Saro_1170 and Saro_1173 | -
R03968: 2-Isopropylmalate hydro-lyase | alpha-Isopropylmalate ⇌ 2-Isopropylmaleate + H2O | cytosol | - | Saro_1170 and Saro_1173 | -
R04426: (2R,3S)-3-isopropylmalate:NAD+ oxidoreductase | (2R,3S)-3-Isopropylmalate + NAD+ ⇌ (2S)-2-Isopropyl-3-oxosuccinate + NADH + H+ | cytosol | - | Saro_2662 | -
R01652: unnamed2 | (2S)-2-Isopropyl-3-oxosuccinate → 4-Methyl-2-oxopentanoate + CO2 | cytosol | - | none (spontaneous) | -
R04441: (R)-2,3-Dihydroxy-3-methylbutanoate hydro-lyase | (R)-2,3-Dihydroxy-3-methylbutanoate → 3-Methyl-2-oxobutanoic acid + H2O | cytosol | - | Saro_1784 | -
R01213: acetyl-CoA:3-methyl-2-oxobutanoate C-acetyltransferase | Acetyl-CoA + 3-Methyl-2-oxobutanoic acid + H2O → alpha-Isopropylmalate + CoA | cytosol | - | Saro_2267 | -
R05068: R-2,3-Dihydroxy-3-methylpentanoate:NADP+ oxidoreductase | (R)-2,3-Dihydroxy-3-methylpentanoate + NADP+ ⇌ (R)-3-Hydroxy-3-methyl-2-oxopentanoate + NADPH + H+ | cytosol | - | Saro_2263 | -
R05069: S-2-Aceto-2-hydroxybutanoate:NADP+ oxidoreductase | (S)-2-Aceto-2-hydroxybutanoate ⇌ (R)-3-Hydroxy-3-methyl-2-oxopentanoate | cytosol | - | Saro_2263 | -
R05070: R-2,3-Dihydroxy-3-methylpentanoate hydro-lyase | (R)-2,3-Dihydroxy-3-methylpentanoate → (S)-3-Methyl-2-oxopentanoate + H2O | cytosol | - | Saro_1784 | -
R07399: 2-methylmalate synthesis | Acetyl-CoA + Pyruvate + H2O → R-2-methylmalate + CoA | cytosol | - | unknown gene | -
R03896: R-2-Methylmalate hydro-lyase | R-2-methylmalate → 2-methylmaleate + H2O | cytosol | - | Saro_1170 and Saro_1173 | -
R03898: 2-methylmaleate hydratase | 2-methylmaleate + H2O → D-erythro-3-Methylmalate | cytosol | - | Saro_1170 and Saro_1173 | -
R00994: 2R,3S-3-methylmalate:NAD+ oxidoreductase | D-erythro-3-Methylmalate + NAD+ → alpha-ketobutyrate + CO2 + NADH + H+ | cytosol | - | Saro_2662 | -